Arginine and proline metabolism in an organism or community that the file does not name
Subsystem of allOutput (diCenzo-GC/S_meliloti_pSymA_swapping), a genome-scale metabolic model of an organism or community that the file does not name. It holds 32 reactions and 36 genes.
The model file names no subsystems; reactions are grouped by the subsystem or pathway that their identifiers have in BiGG, VMH, KEGG or MetaCyc, so a group may be only a fragment of its pathway.

1. L-Arginine carboxy-lyase (rxn00405_c0), EC 4.1.1.19
   H+ + L-Arginine → CO2 + Agmatine  (cytosol)
   Genes: Annotation_Ak83.CDS.13737

2. Agmatine amidinohydrolase (rxn00858_c0), EC 3.5.3.11
   H2O + Agmatine → Putrescine + Urea  (cytosol)
   Genes: Annotation_Ak83.CDS.13354 or Annotation_Ak83.CDS.11856

3. glutamate putrescine ligase (rxn05123), EC 6.3.1.11
   Putrescine + ATP + L-Glutamate ⇌ H+ + Phosphate + ADP + gamma-L-Glutamylputrescine  (cytosol)
   Genes: Annotation_Ak83.CDS.13361

4. gamma-glutamylputrescine oxidoreductase (rxn05124), EC 1.4.3.-, 1.4.3.M3
   H2O + O2 + gamma-L-Glutamylputrescine ⇌ NH3 + H2O2 + gamma-glutamyl-gamma-butyraldehyde  (cytosol)
   Genes: Annotation_Ak83.CDS.13360

5. gamma-glutamyl-gamma-aminobutyraldehyde dehydrogenase (rxn05126), EC 1.2.1.-
   NAD + H2O + gamma-glutamyl-gamma-butyraldehyde ⇌ NADH + 2 H+ + gamma-Glutamyl-GABA  (cytosol)
   Genes: Annotation_Ak83.CDS.13358

6. L-Arginine amidinohydrolase (rxn00394_c0), EC 3.5.3.1
   H2O + L-Arginine → Ornithine + Urea  (cytosol)
   Genes: Annotation_Ak83.CDS.13864 or Annotation_Ak83.CDS.8709

7. L-Ornithine carboxy-lyase (rxn00470_c0), EC 4.1.1.17
   H+ + Ornithine → Putrescine + CO2  (cytosol)
   Genes: Annotation_Ak83.CDS.13737

8. N2-Acetyl-L-ornithine amidohydrolase (rxn00469_c0), EC 3.5.1.14, 3.5.1.16
   H2O + N-Acetylornithine ⇌ Acetate + Ornithine  (cytosol)
   Genes: Annotation_Ak83.CDS.8792 or (Annotation_Ak83.CDS.7666)

9. L-Ornithine ammonia-lyase(cyclizing) (rxn00471_c0), EC 4.3.1.12
   Ornithine → H+ + NH3 + L-Proline  (cytosol)
   Genes: Annotation_Ak83.CDS.9888

10. L-proline:NADP+ 2-oxidoreductase (rxn00930), EC 1.5.1.1, 1.5.1.21
   NADP + L-Proline ⇌ NADPH + H+ + 1-Pyrroline-2-carboxylate  (cytosol)
   Genes: Annotation_Ak83.CDS.9394

11. D-Proline:oxygen oxidoreductase (deaminating) (rxn02071), EC 1.4.3.3
   O2 + D-Proline ⇌ H2O2 + 1-Pyrroline-2-carboxylate  (cytosol)
   Genes: Annotation_Ak83.CDS.9388 or Annotation_Ak83.CDS.8994

12. L-Proline:NAD+ 5-oxidoreductase (rxn00929_c0), EC 1.5.1.2
   NAD + L-Proline ⇌ NADH + H+ + 1-Pyrroline-5-carboxylate  (cytosol)
   Genes: (Annotation_Ak83.CDS.9646 or Annotation_Ak83.CDS.13192) or (Annotation_Ak83.CDS.9021)

13. L-Proline:NADP+ 5-oxidoreductase (rxn00931_c0), EC 1.5.1.2
   NADP + L-Proline ⇌ NADPH + H+ + 1-Pyrroline-5-carboxylate  (cytosol)
   Genes: (Annotation_Ak83.CDS.9646 or Annotation_Ak83.CDS.13192) or (Annotation_Ak83.CDS.9021)

14. Proline dehydrogenase (rxn09188_c0), EC 1.5.99.8
   FAD + L-Proline ⇌ FADH2 + 1-Pyrroline-5-carboxylate  (cytosol)
   Genes: Annotation_Ak83.CDS.10923

15. Carbamoyl-phosphate:L-ornithine carbamoyltransferase (rxn01019_c0), EC 2.1.3.3
   Ornithine + Carbamoylphosphate → 2 H+ + Phosphate + Citrulline  (cytosol)
   Genes: Annotation_Ak83.CDS.10981

16. N2-Acetyl-L-ornithine:L-glutamate N-acetyltransferase (rxn01636_c0), EC 2.3.1.35
   L-Glutamate + N-Acetylornithine ⇌ Ornithine + N-Acetyl-L-glutamate  (cytosol)
   Genes: Annotation_Ak83.CDS.6467

17. ATP:N-acetyl-L-glutamate 5-phosphotransferase (rxn01917_c0), EC 2.7.2.8
   H+ + ATP + N-Acetyl-L-glutamate ⇌ ADP + n-acetylglutamyl-phosphate  (cytosol)
   Genes: Annotation_Ak83.CDS.10891

18. N-Acetyl-L-glutamate-5-semialdehyde:NADP+ 5-oxidoreductase (rxn02465_c0), EC 1.2.1.38
   NADPH + n-acetylglutamyl-phosphate → NADP + Phosphate + 2-Acetamido-5-oxopentanoate  (cytosol)
   Genes: Annotation_Ak83.CDS.11855

19. N2-Acetyl-L-ornithine:2-oxoglutarate aminotransferase (rxn01637_c0), EC 2.6.1.11
   2-Oxoglutarate + N-Acetylornithine ⇌ L-Glutamate + 2-Acetamido-5-oxopentanoate  (cytosol)
   Genes: Annotation_Ak83.CDS.10980 or Annotation_Ak83.CDS.13446

20. ATP:L-glutamate 5-phosphotransferase (rxn00179_c0), EC 2.7.2.11
   H+ + ATP + L-Glutamate ⇌ ADP + L-Glutamyl 5-phosphate  (cytosol)
   Genes: (Annotation_Ak83.CDS.13964) or (Annotation_Ak83.CDS.10541)

21. L-Glutamate-5-semialdehyde:NADP+ 5-oxidoreductase (phosphorylationg) (rxn02373_c0), EC 1.2.1.41
   NADPH + L-Glutamyl 5-phosphate → NADP + Phosphate + L-Glutamate5-semialdehyde  (cytosol)
   Genes: Annotation_Ak83.CDS.13965

22. L-Glutamate 5-semialdehyde:NAD+ oxidoreductase (rxn00183_c0), EC 1.2.1.88, 1.5.1.12
   NAD + H2O + L-Glutamate5-semialdehyde → NADH + 2 H+ + L-Glutamate  (cytosol)
   Genes: Annotation_Ak83.CDS.10923

23. Acetyl-CoA:L-glutamate N-acetyltransferase (rxn00192_c0), EC 2.3.1.1
   Acetyl-CoA + L-Glutamate → CoA + H+ + N-Acetyl-L-glutamate  (cytosol)
   Genes: Annotation_Ak83.CDS.6467

24. L-glutamate 5-semialdehyde dehydratase (spontaneous) (rxn02374_c0)
   L-Glutamate5-semialdehyde → H2O + H+ + 1-Pyrroline-5-carboxylate  (cytosol)
   Genes: unknown gene (can also be spontaneous)

25. L-Arginine iminohydrolase (rxn00395_c0), EC 3.5.3.6
   H2O + L-Arginine → NH3 + Citrulline  (cytosol)
   Genes: Annotation_Ak83.CDS.8675

26. 4-Aminobutyraldehyde:NAD+ oxidoreductase (rxn01459_c0), EC 1.2.1.3
   NADP + H2O + 4-Aminobutanal → NADPH + 2 H+ + GABA  (cytosol)
   Genes: (Annotation_Ak83.CDS.8946 or Annotation_Ak83.CDS.7950) or (Annotation_Ak83.CDS.8088 or Annotation_Ak83.CDS.9067)

27. 4-aminobutanal:NAD+ 1-oxidoreductase (rxn01851_c0), EC 1.2.1.-, 1.2.1.19, 1.2.1.3
   NAD + H2O + 4-Aminobutanal → NADH + 2 H+ + GABA  (cytosol)
   Genes: (Annotation_Ak83.CDS.13057 or (Annotation_Ak83.CDS.8946 or Annotation_Ak83.CDS.7950)) or ((Annotation_Ak83.CDS.8088 or Annotation_Ak83.CDS.9067))

28. trans-4-Hydroxy-L-proline:NAD+ oxidoreductase (rxn02359_c0), EC 1.5.-.-
   FAD + trans-4-Hydroxy-L-proline ⇌ FADH2 + 3-Hydroxy-L-1-pyrroline-5-carboxylate  (cytosol)
   Genes: Annotation_Ak83.CDS.10923

29. trans-4-Hydroxy-L-proline 2-epimerase (rxn02360_c0), EC 5.1.1.8
   trans-4-Hydroxy-L-proline ⇌ cis-4-Hydroxy-D-proline  (cytosol)
   Genes: Annotation_Ak83.CDS.9387

30. cis-4-Hydroxy-D-proline:oxygen oxidoreductase (deaminating) (rxn02946), EC 1.4.3.3
   O2 + cis-4-Hydroxy-D-proline ⇌ H2O2 + 1-Pyrroline-4-hydroxy-2-carboxylate  (cytosol)
   Genes: Annotation_Ak83.CDS.9388 or Annotation_Ak83.CDS.8994

31. 1-Pyrroline-4-hydroxy-2-carboxylate aminohydrolase (decyclizing) (rxn01635_c0), EC 3.5.4.22
   H2O + H+ + 1-Pyrroline-4-hydroxy-2-carboxylate → NH3 + 2,5-Dioxopentanoate  (cytosol)
   Genes: Annotation_Ak83.CDS.9396

32. Urea-1-carboxylate amidohydrolase (rxn00002_c0), EC 3.5.1.54
   H2O + 3 H+ + Allophanate → 2 CO2 + 2 NH3  (cytosol)
   Genes: Annotation_Ak83.CDS.7650 and Annotation_Ak83.CDS.7650

Genes: Annotation_Ak83.CDS.13737, Annotation_Ak83.CDS.9394, Annotation_Ak83.CDS.13361, Annotation_Ak83.CDS.13360, Annotation_Ak83.CDS.13358, Annotation_Ak83.CDS.13964, Annotation_Ak83.CDS.10541, Annotation_Ak83.CDS.10923, Annotation_Ak83.CDS.6467, Annotation_Ak83.CDS.13864, Annotation_Ak83.CDS.8709, Annotation_Ak83.CDS.8675, Annotation_Ak83.CDS.8792, Annotation_Ak83.CDS.7666, Annotation_Ak83.CDS.9888, Annotation_Ak83.CDS.13354, Annotation_Ak83.CDS.11856, Annotation_Ak83.CDS.9646, Annotation_Ak83.CDS.13192, Annotation_Ak83.CDS.9021, Annotation_Ak83.CDS.10981, Annotation_Ak83.CDS.8946, Annotation_Ak83.CDS.7950, Annotation_Ak83.CDS.8088, Annotation_Ak83.CDS.9067, Annotation_Ak83.CDS.9396, Annotation_Ak83.CDS.10980, Annotation_Ak83.CDS.13446, Annotation_Ak83.CDS.13057, Annotation_Ak83.CDS.10891, Annotation_Ak83.CDS.9388, Annotation_Ak83.CDS.8994, Annotation_Ak83.CDS.9387, Annotation_Ak83.CDS.13965, Annotation_Ak83.CDS.11855, Annotation_Ak83.CDS.7650